Glutathione metabolism in an organism or community that the file does not name
Subsystem of bin89.mdl (vicru93/Community-scale-metabolic-modelling-in-AD), a genome-scale metabolic model of an organism or community that the file does not name. It holds 3 reactions and 10 genes.
The model file names no subsystems; reactions are grouped by the subsystem or pathway that their identifiers have in BiGG, VMH, KEGG or MetaCyc, so a group may be only a fragment of its pathway.

1. Glutathione:hydrogen-peroxide oxidoreductase, EC 1.11.1.9
   H2O2 + 2 GSH => 2 H2O + Oxidized glutathione  (cytosol)
   Genes: bin89.fa_assembly.RAST.CDS.2464 and bin89.fa_assembly.RAST.CDS.476

2. glutathione gamma-glutamylaminopeptidase, EC 2.3.2.2, 3.4.19.13
   H2O + GSH <=> L-Glutamate + Cys-Gly  (cytosol)
   Genes: bin89.fa_assembly.RAST.CDS.3190 and bin89.fa_assembly.RAST.CDS.2172

3. L-cysteinylglycine dipeptidase, EC 3.4.11.2, 3.4.13.-, 3.4.13.18, 3.4.11.1, 3.4.11.23
   H2O + Cys-Gly <=> Glycine + L-Cysteine  (cytosol)
   Genes: (bin89.fa_assembly.RAST.CDS.989_mRNA and bin89.fa_assembly.RAST.CDS.989) or (bin89.fa_assembly.RAST.CDS.2874 and bin89.fa_assembly.RAST.CDS.2931 and bin89.fa_assembly.RAST.CDS.2931_mRNA and bin89.fa_assembly.RAST.CDS.2874_mRNA)